One subsystem of Path2Models BMID000000142030, a genome-scale metabolic model of Prochlorococcus marinus (strain MIT 9515): 1 reaction and 4 genes.
The model assigns no subsystems; reactions are grouped by the KEGG pathway of their KEGG reaction, so a group may be only a fragment of its pathway. Arrows are two-way because the pipeline did not curate directions.

1. Acetyl-CoA:carbon-dioxide ligase (ADP-forming), EC 6.4.1.2
   H(+) + malonyl-CoA(5-) + ADP + phosphate ⇌ acetyl-CoA(4-) + ATP + bicarbonate  (intracellular)
   Genes: accB [P9515_00261] or accC [P9515_00691] or P9515_RS02965 [P9515_05981] or accD [P9515_07971]

Genes: accB, accC, P9515_RS02965, accD

Subsystem: Aflatoxin biosynthesis